# De Novo Triacylglycerol Biosynthesis TG(20:0/10:0/8:0) (SMP0158297)

Organism: Bos taurus
Category: Metabolite Pathway / Metabolic
Propagated by homology from SMP0026279

## Reactions among these elements
1. Dihydroxyacetone phosphate + NADH => Glycerol 3-phosphate + NAD; catalysed by Glycerol-3-phosphate dehydrogenase [NAD(+)], cytoplasmic (GPD1)
2. Eicosanoyl-CoA + Glycerol 3-phosphate => Coenzyme A + LysoPA(20:0/0:0); catalysed by Glycerol-3-phosphate acyltransferase (GNPAT)
3. LysoPA(20:0/0:0) + Decanoyl-CoA => Coenzyme A + PA(20:0/10:0); catalysed by 1-Acyl-sn-glycerol-3-phosphate acyltransferase (AGPAT1)
4. PA(20:0/10:0) + Water => DG(20:0/10:0/0:0) + Phosphate; catalysed by Phosphatidate phosphatase
5. DG(20:0/10:0/0:0) + Octanoyl-CoA => TG(20:0/10:0/8:0) + Coenzyme A; catalysed by Diacylglycerol O-acyltransferase

## Proteins
Glycerol-3-phosphate dehydrogenase [NAD(+)], cytoplasmic (GPD1, Q5EA88)

## Metabolites
Coenzyme A; Decanoyl-CoA; DG(20:0/10:0/0:0); Dihydroxyacetone phosphate; Eicosanoyl-CoA; Glycerol 3-phosphate; Hydrogen Ion; LysoPA(20:0/0:0); NAD; NADH; Octanoyl-CoA; PA(20:0/10:0); Phosphate; TG(20:0/10:0/8:0); Water

## Description
A triglyceride (TG, triacylglycerol, TAG, or triacylglyceride) is an ester derived from glycerol and three fatty acids. Triglycerides are the main constituents of body fat in humans and other animals, as well as vegetable fat. They are also present in the blood to enable the bidirectional transference of adipose fat and blood glucose from the liver, and are a major component of human skin oils. (Wikipedia) De novo biosynthesis of triglycerides is also known as the phosphatidic acid pathway, and it is mainly associated with the liver and adipose tissue. All membrane-localized enzymes are coloured dark green in the image. First, dihydroxyacetone phosphate (or glycerone phosphate) from glycolysis is used by the cytosolic enzyme glycerol-3-phosphate dehydrogenase [NAD(+)] to synthesize sn-glycerol 3-phosphate. Second, the mitochondrial outer membrane enzyme glycerol-3-phosphate acyltransferase esterifies an acyl-group to the sn-1 position of sn-glycerol 3-phosphate to form 1-acyl-sn-glycerol 3-phosphate (lysophosphatidic acid or LPA). The next three steps are localized to the endoplasmic reticulum membrane. The enzyme 1-acyl-sn-glycerol-3-phosphate acyltransferase converts LPA into phosphatidic acid (1,2-diacyl-sn-glycerol 3-phosphate) by esterifying an acyl-group to the sn-2 position of the glycerol backbone. Next, magnesium-dependent phosphatidate phosphatase catalyzes the conversion of phosphatidic acid into diacylglycerol. Last, the enzyme diacylglycerol O-acyltransferase synthesizes triacylglycerol from diacylglycerol and a fatty acyl-CoA.

## References
PMID 16305752, PMID 16276094, PMID 11860120, PMID 19393038, PMID 11827942, PMID 12077321